One subsystem of Lactococcus lactis subsp. lactis Il1403 SEED model (ModelSEED/ProjectNotebooks), a genome-scale metabolic model of Lactococcus lactis subsp. lactis Il1403: 3 reactions and 3 genes.

reaction | equation | compartment | EC | gene rule | PMID
3-Phospho-D-glycerate:NAD+ 2-oxidoreductase | NAD + 3-Phosphoglycerate <-> NADH + H+ + 3-Phosphonooxypyruvate | cytosol | 1.1.1.95 | peg.619 | -
3-Phosphoserine:2-oxoglutarate aminotransferase | 2-Oxoglutarate + phosphoserine <-> L-Glutamate + 3-Phosphonooxypyruvate | cytosol | 2.6.1.52 | peg.618 | -
L-O-Phosphoserine phosphohydrolase | H2O + phosphoserine -> Phosphate + L-Serine + H+ | cytosol | 3.1.3.3 | peg.620 | -

Genes: peg.619, peg.618, peg.620

Subsystem: Serine Biosynthesis